One subsystem of AGORA 1.03 Campylobacter showae CSUNSWCD, a genome-scale metabolic model of Campylobacter showae CSUNSWCD: 30 reactions and 16 genes.

1. 3-deoxy-D-manno-octulosonic-acid 8-phosphate synthease, reversible
   D-Arabinose 5-phosphate + Water + Phosphoenolpyruvate <-> 3-Deoxy-D-manno-octulosonate 8-phosphate + hydrogenphosphate  (cytosol)
   Genes: g.25852.CDS.902

2. 3-deoxy-manno-octulosonate-8-phosphatase, EC 3.1.3.45
   Water + 3-Deoxy-D-manno-octulosonate 8-phosphate -> 3-Deoxy-D-manno-2-octulosonate + hydrogenphosphate  (cytosol)
   Genes: g.25852.CDS.141

3. 3-deoxy-manno-octulosonate cytidylyltransferase, EC 2.7.7.38
   CTP + 3-Deoxy-D-manno-2-octulosonate -> CMP-3-deoxy-D-manno-octulosonate + Diphosphate  (cytosol)
   Genes: g.25852.CDS.2254 or g.25852.CDS.2411

4. 3-deoxy-D-manno-octulosonic acid transferase
   CMP-3-deoxy-D-manno-octulosonate + KDO-lipid IV(A) <-> CMP + proton + KDO(2)-lipid IV(A)  (cytosol)
   Genes: g.25852.CDS.301

5. Endotoxin Synthesis (lauroyl transferase), EC 2.3.1.241
   Dodecanoyl-ACP (n-C12:0ACP) + KDO(2)-lipid IV(A) -> acyl carrier protein + KDO(2)-lipid IV(A) with laurate  (cytosol)
   Genes: g.25852.CDS.639

6. Endotoxin Synthesis (myristoyl transferase), EC 2.3.1.243
   KDO(2)-lipid IV(A) with laurate + Myristoyl-ACP (n-C14:0ACP) -> acyl carrier protein + KDO(2)-lipid (A)  (cytosol)
   Genes: unknown gene

7. heptosyltransferase I (LPS core synthesis), EC 2.4
   ADP-L-glycero-D-manno-heptose + KDO(2)-lipid (A) -> ADP + proton + heptosyl-kdo2-lipidA  (cytosol)
   Genes: g.25852.CDS.69

8. heptosyltransferase II (LPS core synthesis), EC 2
   ADP-L-glycero-D-manno-heptose + heptosyl-kdo2-lipidA -> ADP + proton + heptosyl-heptosyl-kdo2-lipidA  (cytosol)
   Genes: g.25852.CDS.224 or g.25852.CDS.56

9. LPS heptose kinase I (LPS core synthesis)
   ATP + heptosyl-heptosyl-kdo2-lipidA -> ADP + proton + phospho-heptosyl-heptosyl-kdo2-lipidA  (cytosol)
   Genes: unknown gene

10. heptosyltransferase III (LPS core synthesis)
   ADP-L-glycero-D-manno-heptose + phospho-heptosyl-heptosyl-kdo2-lipidA -> ADP + proton + heptosyl-phospho-heptosyl-heptosyl-kdo2-lipidA  (cytosol)
   Genes: g.25852.CDS.975

11. LPS heptose kinase II (LPS core synthesis)
   ATP + heptosyl-phospho-heptosyl-heptosyl-kdo2-lipidA -> ADP + proton + phospho-heptosyl-phospho-heptosyl-heptosyl-kdo2-lipidA  (cytosol)
   Genes: unknown gene

12. 3-deoxy-D-manno-octulosonic acid transferase III (LPS core biosynthesis)
   CMP-3-deoxy-D-manno-octulosonate + phospho-heptosyl-phospho-heptosyl-heptosyl-kdo2-lipidA -> CMP + proton + kdo-phospho-heptosyl-phospho-heptosyl-heptosyl-kdo2-lipidA  (cytosol)
   Genes: unknown gene

13. rhamnosyltransferase I (LPS core biosynthesis)
   dTDP-L-rhamnose + kdo-phospho-heptosyl-phospho-heptosyl-heptosyl-kdo2-lipidA -> dTDP + proton + inner core oligosaccharide lipid A (E coli)  (cytosol)
   Genes: unknown gene

14. glucosyltransferase I (LPS core synthesis)
   inner core oligosaccharide lipid A (E coli) + UDPglucose -> glucosyl-inner core oligosaccharide lipid A + proton + UDP  (cytosol)
   Genes: g.25852.CDS.334

15. galactosyltransferase I (LPS core synthesis)
   glucosyl-inner core oligosaccharide lipid A + UDPglucose -> galactosyl-glucosyl-inner core oligosaccharide lipid A + proton + UDP  (cytosol)
   Genes: unknown gene

16. glucosyltransferase II (LPS core synthesis)
   galactosyl-glucosyl-inner core oligosaccharide lipid A + UDPglucose -> glucosyl-galactosyl-glucosyl-inner core oligosaccharide lipid A + proton + UDP  (cytosol)
   Genes: unknown gene

17. glucosyltransferase III (LPS core synthesis)
   glucosyl-galactosyl-glucosyl-inner core oligosaccharide lipid A + UDPglucose -> glucosyl-glucosyl-galactosyl-glucosyl-inner core oligosaccharide lipid A + proton + UDP  (cytosol)
   Genes: unknown gene

18. heptosyltransferase IV (LPS core synthesis), EC 2.4.1.56
   ADP-L-glycero-D-manno-heptose + glucosyl-glucosyl-galactosyl-glucosyl-inner core oligosaccharide lipid A -> ADP + core oligosaccharide lipid A + proton  (cytosol)
   Genes: unknown gene

19. 3-deoxy-D-manno-octulosonic acid transferase, EC 2.4.99.12
   CMP-3-deoxy-D-manno-octulosonate + 2,3,23-Tetrakis(beta-hydroxymyristoyl)-D-glucosaminyl-1,6-beta-D-glucosamine 1,4-bisphosphate -> CMP + proton + KDO-lipid IV(A)  (cytosol)
   Genes: g.25852.CDS.301

20. sedoheptulose 7-phosphate isomerase (reversible)
   Sedoheptulose 7-phosphate <-> D-Glycero-D-manno-heptose 7-phosphate  (cytosol)
   Genes: unknown gene

21. D-glycero-D-manno-heptose 7-phosphate kinase
   ATP + D-Glycero-D-manno-heptose 7-phosphate -> ADP + D-Glycero-D-manno-heptose 1,7-bisphosphate + proton  (cytosol)
   Genes: unknown gene

22. D-glycero-D-manno-heptose 1,7-bisphosphate phosphatase
   D-Glycero-D-manno-heptose 1,7-bisphosphate + Water -> D-Glycero-D-manno-heptose 1-phosphate + hydrogenphosphate  (cytosol)
   Genes: g.25852.CDS.453

23. D-glycero-D-manno-hepose 1-phosphate adenyltransferase, EC 2.7.7.70
   ATP + D-Glycero-D-manno-heptose 1-phosphate + proton -> ADP-D-glycero-D-manno-heptose + Diphosphate  (cytosol)
   Genes: unknown gene

24. ADP-D-glycero-D-manno-heptose epimerase, EC 5.1.3.20
   ADP-D-glycero-D-manno-heptose -> ADP-L-glycero-D-manno-heptose  (cytosol)
   Genes: g.25852.CDS.65

25. dTDP-4-dehydrorhamnose reductase, reversible
   dTDP-4-dehydro-6-deoxy-L-mannose(2-) + proton + Nicotinamide adenine dinucleotide phosphate - reduced <-> dTDP-L-rhamnose + Nicotinamide adenine dinucleotide phosphate  (cytosol)
   Genes: unknown gene

26. UDP-3-O-acetylglucosamine deacetylase, EC 3.5.1.108
   Water + UDP-3-O-(3-hydroxytetradecanoyl)-N-acetylglucosamine -> acetate + UDP-3-O-(3-hydroxytetradecanoyl)-D-glucosamine  (cytosol)
   Genes: g.25852.CDS.1771

27. UDP-3-O-(3-hydroxymyristoyl)glucosamine acyltransferase, EC 2.3.1.191
   (R)-3-Hydroxytetradecanoyl-[acyl-carrier protein] + UDP-3-O-(3-hydroxytetradecanoyl)-D-glucosamine -> acyl carrier protein + proton + UDP-2,3-bis(3-hydroxytetradecanoyl)glucosamine  (cytosol)
   Genes: g.25852.CDS.848

28. Lipid A disaccaride synthase, EC 2.4.1.182
   2,3-Bis(3-hydroxytetradecanoyl)-beta-D-glucosaminyl 1-phosphate + UDP-2,3-bis(3-hydroxytetradecanoyl)glucosamine -> proton + Lipid A Disaccharide + UDP  (cytosol)
   Genes: g.25852.CDS.1736

29. Tetraacyldisaccharide 4kinase, EC 2.7.1.130
   ATP + Lipid A Disaccharide -> ADP + proton + 2,3,23-Tetrakis(beta-hydroxymyristoyl)-D-glucosaminyl-1,6-beta-D-glucosamine 1,4-bisphosphate  (cytosol)
   Genes: unknown gene

30. UDP-sugar hydrolase, EC 3.6.1.54
   Water + UDP-2,3-bis(3-hydroxytetradecanoyl)glucosamine -> 2 proton + 2,3-Bis(3-hydroxytetradecanoyl)-beta-D-glucosaminyl 1-phosphate + UMP  (cytosol)
   Genes: unknown gene

Subsystem: Lipopolysaccharide biosynthesis